AGORA2 Escherichia coli FVEC1412: Galactose metabolism
Organism: Escherichia coli FVEC1412
15 reactions and 21 genes.

1. galactose-6-phosphate isomerase (GAL6PI), EC 5.3.1.26
   6-Phospho-D-galactose ⇌ D-Tagatose 6-phosphate  (cytosol)
   Genes: WP_000151722.1 or ECGG_RS21430

2. Galactitol-1-phosphate dehydrogenase (GLTPD), EC 1.1.1.251
   Galactitol 1-phosphate + Nicotinamide adenine dinucleotide ⇌ proton + Nicotinamide adenine dinucleotide - reduced + D-Tagatose 6-phosphate  (cytosol)
   Genes: (WP_000844212.1 or ECGG_RS10115) or (ECGG_RS10115 or WP_000844212.1)

3. galactonate dehydratase (GALCTND), EC 4.2.1.6
   D-Galactonate → 2-Dehydro-3-deoxy-D-galactonate + Water  (cytosol)
   Genes: ECGG_RS01705 or ECGG_RS01705

4. 2-dehydro-3-deoxygalactonokinase (DDGALK), EC 2.7.1.58
   2-Dehydro-3-deoxy-D-galactonate + ATP → 2-Dehydro-3-deoxy-D-galactonate 6-phosphate + ADP + proton  (cytosol)
   Genes: ECGG_RS01695

5. 2-dehydro-3-deoxy-6-phosphogalactonate aldolase (DDPGALA), EC 4.1.2.21
   2-Dehydro-3-deoxy-D-galactonate 6-phosphate ⇌ Glyceraldehyde 3-phosphate + Pyruvate  (cytosol)
   Genes: ECGG_RS01700 or ECGG_RS04940

6. Tagatose-bisphosphate aldolase (TGBPA), EC 4.1.2.40
   D-Tagatose 1,6-biphosphate ⇌ Dihydroxyacetone phosphate + Glyceraldehyde 3-phosphate  (cytosol)
   Genes: ECGG_RS04550

7. galactitol-1-phosphate:NAD+ oxidoreductase (GTLPOR)
   Galactitol 1-phosphate + Nicotinamide adenine dinucleotide ⇌ L-Tagatose 6-phosphate + Nicotinamide adenine dinucleotide - reduced  (cytosol)
   Genes: ECGG_RS10115 or WP_000844212.1

8. 3-Ketolactose galactohydrolase (KLGH)
   3-Ketolactose + Water ⇌ 3-Keto-beta-D-galactose + beta D-glucose  (cytosol)
   Genes: ECGG_RS19815 or WP_000177868.1

9. b-galactosidase (LACZ), EC 3.2.1.23
   Water + Lactose → D-Galactose + D-glucose  (cytosol)
   Genes: (WP_000177868.1 or ECGG_RS19815) or (ECGG_RS19815 or WP_000177868.1)

10. Galactokinase (GALK), EC 2.7.1.6
   ATP + D-Galactose → ADP + D-galactopyranose 1-phosphate + proton  (cytosol)
   Genes: WP_000053399.1 or ECGG_RS17660

11. Galactose-1-Phosphate Uridylyltransferase (GALT), EC 2.7.7.10, 2.7.7.64
   D-galactopyranose 1-phosphate + proton + UTP ⇌ Diphosphate + UDP-D-galactose(2-)  (cytosol)
   Genes: ECGG_RS17655 or WP_000191517.1

12. UDPglucose 4-Epimerase (UDPG4E), EC 5.1.3.2
   UDPglucose ⇌ UDP-D-galactose(2-)  (cytosol)
   Genes: ECGG_RS17650 or WP_001265443.1

13. UDPglucose-Hexose-1-Phosphate Uridylyltransferase (UGLT), EC 2.7.7.12
   D-galactopyranose 1-phosphate + UDPglucose ⇌ D-Glucose 1-phosphate + UDP-D-galactose(2-)  (cytosol)

14. UTP-Glucose-1-Phosphate Uridylyltransferase (GALU), EC 2.7.7.9
   D-Glucose 1-phosphate + proton + UTP ⇌ Diphosphate + UDPglucose  (cytosol)
   Genes: ECGG_RS14025 or WP_000718995.1 or ECGG_RS10340

15. 1,4-Lactone hydroxyacylhydrolase (LHAH)
   1,4-Lactone + Water ⇌ 4-Hydroxyacid + proton  (cytosol)
   Genes: WP_000635534.1